The Consensus Genome-Scale Metabolic Model of Yeast (hongzhonglu/digital_cell_course): Transport [ce, erm]
Organism: Saccharomyces cerevisiae S288C
44 reactions.

reaction | equation | compartment | EC | gene rule | PMID
1-phosphatidyl-1D-myo-inositol (1-16:0, 2-16:1) transport, ER membrane-cell envelope | 1-phosphatidyl-1D-myo-inositol (1-16:0, 2-16:1) [endoplasmic reticulum membrane] <-> 1-phosphatidyl-1D-myo-inositol (1-16:0, 2-16:1) [cell envelope] | several | - | - | -
1-phosphatidyl-1D-myo-inositol (1-16:1, 2-16:1) transport, ER membrane-cell envelope | 1-phosphatidyl-1D-myo-inositol (1-16:1, 2-16:1) [endoplasmic reticulum membrane] <-> 1-phosphatidyl-1D-myo-inositol (1-16:1, 2-16:1) [cell envelope] | several | - | - | -
1-phosphatidyl-1D-myo-inositol (1-18:0, 2-16:1) transport, ER membrane-cell envelope | 1-phosphatidyl-1D-myo-inositol (1-18:0, 2-16:1) [endoplasmic reticulum membrane] <-> 1-phosphatidyl-1D-myo-inositol (1-18:0, 2-16:1) [cell envelope] | several | - | - | -
1-phosphatidyl-1D-myo-inositol (1-18:1, 2-16:1) transport, ER membrane-cell envelope | 1-phosphatidyl-1D-myo-inositol (1-18:1, 2-16:1) [endoplasmic reticulum membrane] <-> 1-phosphatidyl-1D-myo-inositol (1-18:1, 2-16:1) [cell envelope] | several | - | - | -
1-phosphatidyl-1D-myo-inositol (1-16:0, 2-18:1) transport, ER membrane-cell envelope | 1-phosphatidyl-1D-myo-inositol (1-16:0, 2-18:1) [endoplasmic reticulum membrane] <-> 1-phosphatidyl-1D-myo-inositol (1-16:0, 2-18:1) [cell envelope] | several | - | - | -
1-phosphatidyl-1D-myo-inositol (1-16:1, 2-18:1) transport, ER membrane-cell envelope | 1-phosphatidyl-1D-myo-inositol (1-16:1, 2-18:1) [endoplasmic reticulum membrane] <-> 1-phosphatidyl-1D-myo-inositol (1-16:1, 2-18:1) [cell envelope] | several | - | - | -
1-phosphatidyl-1D-myo-inositol (1-18:0, 2-18:1) transport, ER membrane-cell envelope | 1-phosphatidyl-1D-myo-inositol (1-18:0, 2-18:1) [endoplasmic reticulum membrane] <-> 1-phosphatidyl-1D-myo-inositol (1-18:0, 2-18:1) [cell envelope] | several | - | - | -
1-phosphatidyl-1D-myo-inositol (1-18:1, 2-18:1) transport, ER membrane-cell envelope | 1-phosphatidyl-1D-myo-inositol (1-18:1, 2-18:1) [endoplasmic reticulum membrane] <-> 1-phosphatidyl-1D-myo-inositol (1-18:1, 2-18:1) [cell envelope] | several | - | - | -
phosphatidylcholine (1-16:0, 2-16:1) transport, ER membrane-cell envelope | phosphatidylcholine (1-16:0, 2-16:1) [endoplasmic reticulum membrane] <-> phosphatidylcholine (1-16:0, 2-16:1) [cell envelope] | several | - | - | -
phosphatidylcholine (1-16:1, 2-16:1) transport, ER membrane-cell envelope | phosphatidylcholine (1-16:1, 2-16:1) [endoplasmic reticulum membrane] <-> phosphatidylcholine (1-16:1, 2-16:1) [cell envelope] | several | - | - | -
phosphatidylcholine (1-18:0, 2-16:1) transport, ER membrane-cell envelope | phosphatidylcholine (1-18:0, 2-16:1) [endoplasmic reticulum membrane] <-> phosphatidylcholine (1-18:0, 2-16:1) [cell envelope] | several | - | - | -
phosphatidylcholine (1-18:1, 2-16:1) transport, ER membrane-cell envelope | phosphatidylcholine (1-18:1, 2-16:1) [endoplasmic reticulum membrane] <-> phosphatidylcholine (1-18:1, 2-16:1) [cell envelope] | several | - | - | -
phosphatidylcholine (1-16:0, 2-18:1) transport, ER membrane-cell envelope | phosphatidylcholine (1-16:0, 2-18:1) [endoplasmic reticulum membrane] <-> phosphatidylcholine (1-16:0, 2-18:1) [cell envelope] | several | - | - | -
phosphatidylcholine (1-16:1, 2-18:1) transport, ER membrane-cell envelope | phosphatidylcholine (1-16:1, 2-18:1) [endoplasmic reticulum membrane] <-> phosphatidylcholine (1-16:1, 2-18:1) [cell envelope] | several | - | - | -
phosphatidylcholine (1-18:0, 2-18:1) transport, ER membrane-cell envelope | phosphatidylcholine (1-18:0, 2-18:1) [endoplasmic reticulum membrane] <-> phosphatidylcholine (1-18:0, 2-18:1) [cell envelope] | several | - | - | -
phosphatidylcholine (1-18:1, 2-18:1) transport, ER membrane-cell envelope | phosphatidylcholine (1-18:1, 2-18:1) [endoplasmic reticulum membrane] <-> phosphatidylcholine (1-18:1, 2-18:1) [cell envelope] | several | - | - | -
lignoceric acid transport, cell envelope-ER membrane | lignoceric acid [cell envelope] <-> lignoceric acid [endoplasmic reticulum membrane] | several | - | - | -
cerotic acid transport, cell envelope-ER membrane | cerotic acid [cell envelope] <-> cerotic acid [endoplasmic reticulum membrane] | several | - | - | -
phosphatidate (1-16:0, 2-16:1) transport, cell envelope-ER membrane | phosphatidate (1-16:0, 2-16:1) [cell envelope] <-> phosphatidate (1-16:0, 2-16:1) [endoplasmic reticulum membrane] | several | - | - | -
phosphatidate (1-16:1, 2-16:1) transport, cell envelope-ER membrane | phosphatidate (1-16:1, 2-16:1) [cell envelope] <-> phosphatidate (1-16:1, 2-16:1) [endoplasmic reticulum membrane] | several | - | - | -
phosphatidate (1-18:0, 2-16:1) transport, cell envelope-ER membrane | phosphatidate (1-18:0, 2-16:1) [cell envelope] <-> phosphatidate (1-18:0, 2-16:1) [endoplasmic reticulum membrane] | several | - | - | -
phosphatidate (1-18:1, 2-16:1) transport, cell envelope-ER membrane | phosphatidate (1-18:1, 2-16:1) [cell envelope] <-> phosphatidate (1-18:1, 2-16:1) [endoplasmic reticulum membrane] | several | - | - | -
phosphatidate (1-16:0, 2-18:1) transport, cell envelope-ER membrane | phosphatidate (1-16:0, 2-18:1) [cell envelope] <-> phosphatidate (1-16:0, 2-18:1) [endoplasmic reticulum membrane] | several | - | - | -
phosphatidate (1-16:1, 2-18:1) transport, cell envelope-ER membrane | phosphatidate (1-16:1, 2-18:1) [cell envelope] <-> phosphatidate (1-16:1, 2-18:1) [endoplasmic reticulum membrane] | several | - | - | -
phosphatidate (1-18:0, 2-18:1) transport, cell envelope-ER membrane | phosphatidate (1-18:0, 2-18:1) [cell envelope] <-> phosphatidate (1-18:0, 2-18:1) [endoplasmic reticulum membrane] | several | - | - | -
phosphatidate (1-18:1, 2-18:1) transport, cell envelope-ER membrane | phosphatidate (1-18:1, 2-18:1) [cell envelope] <-> phosphatidate (1-18:1, 2-18:1) [endoplasmic reticulum membrane] | several | - | - | -
1-phosphatidyl-1D-myo-inositol 4-phosphate (1-16:0, 2-16:1) transport, cell envelope-ER membrane | 1-phosphatidyl-1D-myo-inositol 4-phosphate (1-16:0, 2-16:1) [cell envelope] <-> 1-phosphatidyl-1D-myo-inositol 4-phosphate (1-16:0, 2-16:1) [endoplasmic reticulum membrane] | several | - | - | -
1-phosphatidyl-1D-myo-inositol 4-phosphate (1-16:1, 2-16:1) transport, cell envelope-ER membrane | 1-phosphatidyl-1D-myo-inositol 4-phosphate (1-16:1, 2-16:1) [cell envelope] <-> 1-phosphatidyl-1D-myo-inositol 4-phosphate (1-16:1, 2-16:1) [endoplasmic reticulum membrane] | several | - | - | -
1-phosphatidyl-1D-myo-inositol 4-phosphate (1-18:0, 2-16:1) transport, cell envelope-ER membrane | 1-phosphatidyl-1D-myo-inositol 4-phosphate (1-18:0, 2-16:1) [cell envelope] <-> 1-phosphatidyl-1D-myo-inositol 4-phosphate (1-18:0, 2-16:1) [endoplasmic reticulum membrane] | several | - | - | -
1-phosphatidyl-1D-myo-inositol 4-phosphate (1-18:1, 2-16:1) transport, cell envelope-ER membrane | 1-phosphatidyl-1D-myo-inositol 4-phosphate (1-18:1, 2-16:1) [cell envelope] <-> 1-phosphatidyl-1D-myo-inositol 4-phosphate (1-18:1, 2-16:1) [endoplasmic reticulum membrane] | several | - | - | -
1-phosphatidyl-1D-myo-inositol 4-phosphate (1-16:0, 2-18:1) transport, cell envelope-ER membrane | 1-phosphatidyl-1D-myo-inositol 4-phosphate (1-16:0, 2-18:1) [cell envelope] <-> 1-phosphatidyl-1D-myo-inositol 4-phosphate (1-16:0, 2-18:1) [endoplasmic reticulum membrane] | several | - | - | -
1-phosphatidyl-1D-myo-inositol 4-phosphate (1-16:1, 2-18:1) transport, cell envelope-ER membrane | 1-phosphatidyl-1D-myo-inositol 4-phosphate (1-16:1, 2-18:1) [cell envelope] <-> 1-phosphatidyl-1D-myo-inositol 4-phosphate (1-16:1, 2-18:1) [endoplasmic reticulum membrane] | several | - | - | -
1-phosphatidyl-1D-myo-inositol 4-phosphate (1-18:0, 2-18:1) transport, cell envelope-ER membrane | 1-phosphatidyl-1D-myo-inositol 4-phosphate (1-18:0, 2-18:1) [cell envelope] <-> 1-phosphatidyl-1D-myo-inositol 4-phosphate (1-18:0, 2-18:1) [endoplasmic reticulum membrane] | several | - | - | -
1-phosphatidyl-1D-myo-inositol 4-phosphate (1-18:1, 2-18:1) transport, cell envelope-ER membrane | 1-phosphatidyl-1D-myo-inositol 4-phosphate (1-18:1, 2-18:1) [cell envelope] <-> 1-phosphatidyl-1D-myo-inositol 4-phosphate (1-18:1, 2-18:1) [endoplasmic reticulum membrane] | several | - | - | -
1-phosphatidyl-1D-myo-inositol 4,5-bisphosphate (1-16:0, 2-16:1) transport, cell envelope-ER membrane | 1-phosphatidyl-1D-myo-inositol 4,5-bisphosphate (1-16:0, 2-16:1) [cell envelope] <-> 1-phosphatidyl-1D-myo-inositol 4,5-bisphosphate (1-16:0, 2-16:1) [endoplasmic reticulum membrane] | several | - | - | -
1-phosphatidyl-1D-myo-inositol 4,5-bisphosphate (1-16:1, 2-16:1) transport, cell envelope-ER membrane | 1-phosphatidyl-1D-myo-inositol 4,5-bisphosphate (1-16:1, 2-16:1) [cell envelope] <-> 1-phosphatidyl-1D-myo-inositol 4,5-bisphosphate (1-16:1, 2-16:1) [endoplasmic reticulum membrane] | several | - | - | -
1-phosphatidyl-1D-myo-inositol 4,5-bisphosphate (1-18:0, 2-16:1) transport, cell envelope-ER membrane | 1-phosphatidyl-1D-myo-inositol 4,5-bisphosphate (1-18:0, 2-16:1) [cell envelope] <-> 1-phosphatidyl-1D-myo-inositol 4,5-bisphosphate (1-18:0, 2-16:1) [endoplasmic reticulum membrane] | several | - | - | -
1-phosphatidyl-1D-myo-inositol 4,5-bisphosphate (1-18:1, 2-16:1) transport, cell envelope-ER membrane | 1-phosphatidyl-1D-myo-inositol 4,5-bisphosphate (1-18:1, 2-16:1) [cell envelope] <-> 1-phosphatidyl-1D-myo-inositol 4,5-bisphosphate (1-18:1, 2-16:1) [endoplasmic reticulum membrane] | several | - | - | -
1-phosphatidyl-1D-myo-inositol 4,5-bisphosphate (1-16:0, 2-18:1) transport, cell envelope-ER membrane | 1-phosphatidyl-1D-myo-inositol 4,5-bisphosphate (1-16:0, 2-18:1) [cell envelope] <-> 1-phosphatidyl-1D-myo-inositol 4,5-bisphosphate (1-16:0, 2-18:1) [endoplasmic reticulum membrane] | several | - | - | -
1-phosphatidyl-1D-myo-inositol 4,5-bisphosphate (1-16:1, 2-18:1) transport, cell envelope-ER membrane | 1-phosphatidyl-1D-myo-inositol 4,5-bisphosphate (1-16:1, 2-18:1) [cell envelope] <-> 1-phosphatidyl-1D-myo-inositol 4,5-bisphosphate (1-16:1, 2-18:1) [endoplasmic reticulum membrane] | several | - | - | -
1-phosphatidyl-1D-myo-inositol 4,5-bisphosphate (1-18:0, 2-18:1) transport, cell envelope-ER membrane | 1-phosphatidyl-1D-myo-inositol 4,5-bisphosphate (1-18:0, 2-18:1) [cell envelope] <-> 1-phosphatidyl-1D-myo-inositol 4,5-bisphosphate (1-18:0, 2-18:1) [endoplasmic reticulum membrane] | several | - | - | -
1-phosphatidyl-1D-myo-inositol 4,5-bisphosphate (1-18:1, 2-18:1) transport, cell envelope-ER membrane | 1-phosphatidyl-1D-myo-inositol 4,5-bisphosphate (1-18:1, 2-18:1) [cell envelope] <-> 1-phosphatidyl-1D-myo-inositol 4,5-bisphosphate (1-18:1, 2-18:1) [endoplasmic reticulum membrane] | several | - | - | -
zymosteryl palmitoleate transport, ER membrane-cell envelope | zymosteryl palmitoleate [endoplasmic reticulum membrane] <-> zymosteryl palmitoleate [cell envelope] | several | - | - | -
zymosteryl oleate transport, ER membrane-cell envelope | zymosteryl oleate [endoplasmic reticulum membrane] <-> zymosteryl oleate [cell envelope] | several | - | - | -